One subsystem of P2_F9 (Mvgnu/glyclact), a genome-scale metabolic model of an organism or community that the file does not name: 57 reactions and 1 gene.
The model file names no subsystems; reactions are grouped by the subsystem or pathway that their identifiers have in BiGG, VMH, KEGG or MetaCyc, so a group may be only a fragment of its pathway.

reaction | equation | compartment | EC | gene rule | PMID
2-oxobutanoate transport via diffusion (extracellular to periplasm) | 2-Oxobutanoate [extracellular space] <=> 2-Oxobutanoate [periplasm] | several | - | MMFFGEPD_04793 | -
3-methylbutanoic acid transport via diffusion (extracellular to periplasm) | 3-Methylbutanoic acid [extracellular space] <=> 3-Methylbutanoic acid [periplasm] | several | - | MMFFGEPD_04793 | -
4-hydroxybenzaldehyde transport via diffusion (extracellular to periplasm) | 4-Hydroxybenzaldehyde [extracellular space] <=> 4-Hydroxybenzaldehyde [periplasm] | several | - | MMFFGEPD_04793 | -
4-Hydroxybenzoate transport (extracellular) | 4-Hydroxybenzoate [extracellular space] <=> 4-Hydroxybenzoate [periplasm] | several | - | MMFFGEPD_04793 | -
Arsenate transporter (extracellular to periplasm) | Arsenate [extracellular space] <=> Arsenate [periplasm] | several | - | MMFFGEPD_04793 | -
Butanol transport via diffusion (extracellular to periplasm) | Butanol [extracellular space] <=> Butanol [periplasm] | several | - | MMFFGEPD_04793 | -
Benzyl alcohol transport via diffusion (extraorganism to periplasm) | Benzyl alcohol [periplasm] <=> Benzyl alcohol [extracellular space] | several | - | MMFFGEPD_04793 | -
Benzaldehyde transport via diffusion (Extra-organism to periplasm) | Benzaldehyde [periplasm] <=> Benzaldehyde [extracellular space] | several | - | MMFFGEPD_04793 | -
Benzoate transport via diffusion (extracellular to periplasm) | Benzoate [extracellular space] <=> Benzoate [periplasm] | several | - | MMFFGEPD_04793 | -
Cromate transport via diffusion (extracellular to periplasm) | Chromate [extracellular space] <=> Chromate [periplasm] | several | - | MMFFGEPD_04793 | -
Cupper transport via ton system  extracellular | Copper [extracellular space] + H+ [periplasm] => Copper [periplasm] + H+ [cytosol] | several | - | - | -
Ferric-dicitrate transport via ton system (extracellular) | Fe(III)dicitrate [extracellular space] + H+ [periplasm] => Fe(III)dicitrate [periplasm] + H+ [cytosol] | several | - | - | -
Fe-enterobactin transport via ton system (extracellular) | Fe-enterobactin [extracellular space] + H+ [periplasm] => Fe-enterobactin [periplasm] + H+ [cytosol] | several | - | - | -
Guanine transport via diffusion (extracellular to periplasm) | Guanine [extracellular space] <=> Guanine [periplasm] | several | - | MMFFGEPD_04793 | -
Isobutyrate transport via diffusion (extracellular to periplasm) | Isobutyrate [extracellular space] <=> Isobutyrate [periplasm] | several | - | MMFFGEPD_04793 | -
L-cysteate transport via ABC system  (extracellular to periplasm) | L-Cysteate [extracellular space] <=> L-Cysteate [periplasm] | several | - | MMFFGEPD_04793 | -
Nitrogen exchange, diffusion (extra-organism to periplasm) | Nitrogen [extracellular space] <=> Nitrogen [periplasm] | several | - | MMFFGEPD_04793 | -
Oxalate:Formate antiporter (extracellular to periplasm) | Oxalate [extracellular space] <=> Oxalate [periplasm] | several | - | MMFFGEPD_04793 | -
Pentanoate transport via diffusion (extracellular to periplasm) | Pentanoate [extracellular space] <=> Pentanoate [periplasm] | several | - | MMFFGEPD_04793 | -
Salmochelin S4 Fe III transport via ton system extracellular | H+ [periplasm] + Salmochelin-S4-Fe-III [extracellular space] => H+ [cytosol] + Salmochelin-S4-Fe-III [periplasm] | several | - | - | -
Toluene  outer membrane porin transport | Toluene [extracellular space] <=> Toluene [periplasm] | several | - | MMFFGEPD_04793 | -
Boundary reactions, extracellular space, both ways: 1,3-Propanediol; 2,5-diketo-D-gluconate; Cis 4 Hydroxy D proline; Trans 4 Hydroxy L proline; 5-Aminopentanoate; N-Acetylneuraminate; L alaninylhistidine; L alaninylleucine; L alaninylthreonine; L alaninyltryptophan; L-Carnosine; Creatinine; D-Lysine; D-Ornithine; Glutarate; L glycinylglutamine; L glycinylglutamate; Glycylglycine; L Glycinylmethionine; Glycylphenylalanine; L glycinylserine; Bicarbonate; L histidinylglycine; L histidinylhistidine; Leucylleucine; Pentanesulfonate; Diphosphate; Vanillate.
Boundary reactions, extracellular space, leaves the system: 1,4-alpha-D-glucan; Dodecanoate (n-C12:0); Maltose; 2 4 6 Trinitrotoluene.
Boundary reactions, periplasm, leaves the system: Cellulose (n=4 repeating units).
Boundary reactions, periplasm, both ways: Flavin adenine dinucleotide oxidized; FMN C17H19N4O9P; Indole 3 acetate.

Subsystem: Transport, Outer Membrane